A KEGG organism pathway
Organism: Afipia carboxidovorans OM5 (Mississippi) (Prokaryotes > Bacteria > Alphaproteobacteria > Afipia)
The steps and any description are KEGG's general ones. This genome's genes are matched to them by orthology.

## Interactions and regulation (reference wiring, genes placed by orthology)
  Key: -> activation, -| inhibition, => induced expression, =| repressed expression, --- binding, -+- dissociation, ..> indirect effect, -/- lost interaction, ... state change.
  dnaA => OCAR_4677 [podJ]; dnaB
  OCAR_4677 [podJ] --- OCAR_6542 [pleC]
  OCAR_6542 [pleC] -> OCAR_5777 [pleD] (phosphorylation)
  OCAR_6542 [pleC] -| OCAR_5776 [divK] (dephosphorylation)
  OCAR_6542 [pleC] --- OCAR_6630 [divJ]
  OCAR_5776 [divK] -| OCAR_5401 [cckA]
  OCAR_5401 [cckA] -> OCAR_7117 [chpT] (phosphorylation)
  OCAR_7117 [chpT] -> OCAR_7111 [ctrA] (phosphorylation)
  OCAR_7117 [chpT] -| OCAR_4950 [cpdR] (phosphorylation)
  OCAR_7111 [ctrA] => OCAR_5776 [divK]; OCAR_5248 [ftsQ]; OCAR_5250 [ftsZ]; ftsA; ftsW; murG; OCAR_6979 [ccrM]; OCAR_5426 [flp]/OCAR_7417 [flp]; OCAR_5777 [pleD]; OCAR_7322 [rcdA]
  OCAR_7111 [ctrA] =| OCAR_4677 [podJ]
  OCAR_6630 [divJ] -> OCAR_5776 [divK]; OCAR_5777 [pleD] (phosphorylation)
  lon -| OCAR_6979 [ccrM]
  the complex of clpP + clpX -| OCAR_7111 [ctrA]
  the complex of clpP + clpX -| OCAR_4950 [cpdR]

## Genes
  lon (OCAR_5911): ATP-dependent protease La [K01338; EC 3.4.21.53]
  clpP (OCAR_5908): Clp protease [K01358; EC 3.4.21.92]
  dnaA (OCAR_4538): chromosomal replication initiator protein DnaA [K02313]
  dnaB (OCAR_6377): replicative DNA helicase [K02314; EC 5.6.2.3]
  OCAR_5777: response regulator protein [K02488; EC 2.7.7.65]
  murG (OCAR_5243): undecaprenyldiphospho-muramoylpentapeptide beta-N-acetylglucosaminyltransferase [K02563; EC 2.4.1.227]
  OCAR_5426: conserved domain protein [K02651]
  OCAR_7417: conserved domain protein [K02651]
  OCAR_5250: cell division protein FtsZ [K03531]
  clpX (OCAR_5909): ATP-dependent Clp protease [K03544]
  ftsW (OCAR_5242): cell division protein FtsW [K03588; EC 2.4.99.28]
  OCAR_5248: cell division protein FtsQ [K03589]
  ftsA (OCAR_5249): cell division protein FtsA [K03590]
  OCAR_6542: periplasmic sensor signal transduction histidine kinase [K07716; EC 2.7.13.3]
  OCAR_6630: histidine protein kinase DivJ [K11357; EC 2.7.13.3]
  OCAR_5776: cell division response regulator DivK [K11443]
  rseP (OCAR_5962): RIP metalloprotease RseP [K11749; EC 3.4.24.-]
  OCAR_6979: modification methylase CcrMI [K13581; EC 2.1.1.72]
  OCAR_4677: localization factor PodJL [K13582]
  OCAR_7111: cell cycle transcriptional regulator CtrA [K13584]
  OCAR_5401: multi-sensor hybrid histidine kinase [K13587; EC 2.7.13.3]
  OCAR_7117: conserved hypothetical protein [K13588]
  OCAR_4950: response regulator receiver domain protein [K13589]
  OCAR_7322: regulator of CtrA degradation [K13592]
  OCAR_7227: cyclic-di-GMP phosphodiesterase, flagellum assembly factor TipF [K13593]

The pathway described above: Cell cycle - Caulobacter - Afipia carboxidovorans OM5 (Mississippi)
KEGG pathway oca04112
Class: Cellular Processes > Cell growth and death

Cell cycle progression of Caulobacter crescentus is implemented by an elaborate transcriptional regulatory network. During the life cycle, Caulobacter divides asymmetrically producing two distinct cell types with specialized development programs. The sessile stalked cell immediately initiates a new round of division cycle, whereas the motile swarmer cell remains in the G1 phase for a defined interval before differentiating into the stalked cell and entering into the S phase. The division process is centered around three master regulator proteins, DnaA, GcrA, and CtrA. DnaA and GcrA together drive the synthesis of proteins needed to complete DNA replication. CtrA controls the transcription of a diverse group of genes, which are required for essential morphological, metabolic, and cell cycle events.
